Terpenoid backbone biosynthesis in an organism or community that the file does not name
Subsystem of bc1002 (lanl/metconsin), a genome-scale metabolic model of an organism or community that the file does not name. It holds 9 reactions.
The model file names no subsystems; reactions are grouped by the subsystem or pathway that their identifiers have in BiGG, VMH, KEGG or MetaCyc, so a group may be only a fragment of its pathway.

1. (R)-Mevalonate:NAD+ oxidoreductase (CoA-acetylating) (rxn01500_c0), EC 1.1.1.88
   2 NADH + 2 H+ + HMG-CoA → Mevalonic acid + CoA + 2 NAD  (cytosol)

2. ATP:(R)-mevalonate 5-phosphotransferase (rxn01607_c0), EC 2.7.1.36
   ATP + Mevalonic acid → H+ + ADP + 5-phosphomevalonate  (cytosol)

3. ATP:(R)-5-phosphomevalonate phosphotransferase (rxn02322_c0), EC 2.7.4.2
   H+ + ATP + 5-phosphomevalonate → ADP + 5-diphosphomevalonate  (cytosol)

4. ATP:(R)-5-diphosphomevalonate carboxy-lyase (adding ATP; isopentenyl-diphosphate-forming) (rxn00829_c0), EC 4.1.1.33
   5-diphosphomevalonate + ATP → Isopentenyldiphosphate + CO2 + ADP + Phosphate  (cytosol)

5. Geranyl-diphosphate:isopentenyl-diphosphate geranyltrans-transferase (rxn01466_c0), EC 2.5.1.10
   Isopentenyldiphosphate + Geranyldiphosphate → Farnesyldiphosphate + H+ + PPi  (cytosol)

6. Undecaprenyl diphosphate synthase (rxn09345_c0), EC 2.5.1.31
   Farnesyldiphosphate + 8 Isopentenyldiphosphate → 8 H+ + Bactoprenyl diphosphate + 8 PPi  (cytosol)

7. (2E,6E)-farnesyl-diphosphate:isopentenyl-diphosphate farnesyltranstransferase (adding 4 isopentenyl units) (rxn16108_c0), EC 2.5.1.30
   4 Isopentenyldiphosphate + Farnesyldiphosphate → 4 PPi + 4 H+ + all-trans-Heptaprenyl diphosphate  (cytosol)

8. Isopentenyl-diphosphate delta3-delta2-isomerase (rxn00830_c0), EC 5.3.3.2
   Isopentenyldiphosphate → DMAPP  (cytosol)

9. Dimethylallyl-diphosphate:isopentenyl-diphosphate (rxn01213_c0), EC 2.5.1.1
   DMAPP + Isopentenyldiphosphate → PPi + H+ + Geranyldiphosphate  (cytosol)